filtered-Reactions.tbl (DriesClose/Validation-PaRMMoSaHN): PWY-8279
Organism: an organism or community that the file does not name
36 reactions and 6 genes.

- (R)-3-Hydroxybutanoyl-[acyl-carrier protein] => H2O + But-2-enoyl-[acyl-carrier protein] in the cytosol. (3R)-3-Hydroxybutanoyl-[acyl-carrier-protein] hydro-lyase (EC 4.2.1.59, 4.2.1.58, 4.2.1.60, 4.2.1.61), encoded by KDHFCO_02870 or KDHFCO_09235.
- (R)-3-Hydroxyacyl-[acyl-carrier protein] <=> H2O + But-2-enoyl-[acyl-carrier protein] in the cytosol. 3-hydroxyacyl-[acyl-carrier-protein] dehydratase (n-C4:0) (EC 4.2.1.59, 4.2.1.58, 4.2.1.60, 4.2.1.61), encoded by KDHFCO_02870 or KDHFCO_09235.
- D-3-Hydroxyhexanoyl-[acp] <=> H2O + (2E)-Hexenoyl-[acp] in the cytosol. (3R)-3-Hydroxybutanoyl-[acyl-carrier-protein] hydro-lyase (EC 4.2.1.59, 4.2.1.58, 4.2.1.60, 4.2.1.61), encoded by KDHFCO_02870 or KDHFCO_09235 or KDHFCO_09475.
- H+ + NADPH + (2E)-Hexenoyl-[acp] => NADP + Hexanoyl-ACP in the cytosol. Hexanoyl-[acyl-carrier protein]:oxoacyl- and enoyl-reducing and thioester-hydrolysing) (EC 1.3.1.10, 1.3.1.104, 1.3.1.39), encoded by KDHFCO_02875 or KDHFCO_09475.
- H+ + Hexanoyl-ACP + Malonyl-acyl-carrierprotein- => CO2 + 3-oxooctanoyl-acp + ACP in the cytosol. hexanoyl-[acyl-carrier protein]:malonyl-[acyl-carrier-protein] C-acyltransferase (decarboxylating) (EC 2.3.1.180), encoded by KDHFCO_09245 or KDHFCO_09265 or KDHFCO_09475.
- R-3-hydroxypalmitoyl-acyl-carrierprotein- <=> H2O + (2E)-Hexadecenoyl-[acp] in the cytosol. (3R)-3-Hydroxypalmitoyl-[acyl-carrier-protein] hydro-lyase (EC 4.2.1.59, 4.2.1.58, 4.2.1.60, 4.2.1.61), encoded by KDHFCO_02870 or KDHFCO_09235 or KDHFCO_09475.
- H+ + NADPH + (2E)-Hexadecenoyl-[acp] <=> NADP + Palmitoyl-ACP in the cytosol. trans hexadecenoyl-[acp] reductase (NADPH, B-specific) (EC 1.3.1.10, 1.3.1.104, 1.3.1.39), encoded by KDHFCO_02875.
- H+ + Malonyl-acyl-carrierprotein- + Palmitoyl-ACP => CO2 + ACP + 3-Oxooctadecanoyl-[acyl-carrier protein] in the cytosol. 3-oxoacyl-[acyl-carrier-protein] synthase (n-C18:0) (EC 2.3.1.179, 2.3.1.41), encoded by KDHFCO_09245.
- (R)-3-Hydroxydecanoyl-[acyl-carrier protein] <=> H2O + (2E)-Decenoyl-[acp] in the cytosol. (3R)-3-Hydroxybutanoyl-[acyl-carrier-protein] hydro-lyase (EC 4.2.1.59, 4.2.1.58, 4.2.1.60, 4.2.1.61), encoded by KDHFCO_02870 or KDHFCO_09235 or KDHFCO_09475.
- (R)-3-Hydroxyoctanoyl-[acyl-carrier protein] => H2O + (2E)-Octenoyl-[acp] in the cytosol. (3R)-3-Hydroxybutanoyl-[acyl-carrier-protein] hydro-lyase (EC 4.2.1.59, 4.2.1.58, 4.2.1.60, 4.2.1.61), encoded by KDHFCO_02870 or KDHFCO_09235 or KDHFCO_09475.
- H+ + NADPH + (2E)-Octenoyl-[acp] => NADP + Octanoyl-ACP in the cytosol. Octanoyl-[acyl-carrier protein]:malonyl-CoA C-acyltransferase(decarboxylating, oxoacyl- and enoyl-reducing and thioester-hydrolysing) (EC 1.3.1.10, 1.3.1.104, 1.3.1.39), encoded by KDHFCO_02875 or KDHFCO_09475.
- H+ + Octanoyl-ACP + Malonyl-acyl-carrierprotein- => CO2 + 3-oxodecanoyl-acp + ACP in the cytosol. Octanoyl-[acyl-carrier protein]:malonyl-[acyl-carrier-protein] C-acyltransferase (decarboxylating) (EC 2.3.1.180), encoded by KDHFCO_09245 or KDHFCO_09265 or KDHFCO_09475.
- HMA <=> H2O + (2E)-Tetradecenoyl-[acp] in the cytosol. (3R)-3-Hydroxypalmitoyl-[acyl-carrier-protein] hydro-lyase (EC 4.2.1.59, 4.2.1.58, 4.2.1.60, 4.2.1.61), encoded by KDHFCO_02870 or KDHFCO_09235 or KDHFCO_09475.
- H+ + Myristoyl-ACP + Malonyl-acyl-carrierprotein- => CO2 + 3-oxohexadecanoyl-acp + ACP in the cytosol. Tetradecanoyl-[acyl-carrier protein]:malonyl-[acyl-carrier-protein] C-acyltransferase (decarboxylating) (EC 2.3.1.180), encoded by KDHFCO_09245 or KDHFCO_09265 or KDHFCO_09475.
- H+ + Butyryl-ACP + Malonyl-acyl-carrierprotein- => CO2 + 3-Oxohexanoyl-[acp] + ACP in the cytosol. butyryl-[acyl-carrier protein]:malonyl-[acyl-carrier-protein] C-acyltransferase (decarboxylating) (EC 2.3.1.180), encoded by KDHFCO_09245 or KDHFCO_09265 or KDHFCO_09475.
- H+ + Decanoyl-ACP + Malonyl-acyl-carrierprotein- => CO2 + 3-oxododecanoyl-acp + ACP in the cytosol. Decanoyl-[acyl-carrier protein]:malonyl-[acyl-carrier-protein] C-acyltransferase (decarboxylating) (EC 2.3.1.180), encoded by KDHFCO_09245 or KDHFCO_09265 or KDHFCO_09475.
- H+ + NADPH + (2E)-Dodecenoyl-[acp] => NADP + Dodecanoyl-ACP in the cytosol. Dodecanoyl-[acyl-carrier protein]: malonyl-CoA C-acyltransferase(decarboxylating, oxoacyl- and enoyl-reducing and thioester-hydrolysing) (EC 1.3.1.10, 1.3.1.104, 1.3.1.39), encoded by KDHFCO_02875 or KDHFCO_09475.
- H+ + Dodecanoyl-ACP + Malonyl-acyl-carrierprotein- => CO2 + 3-oxotetradecanoyl-acp + ACP in the cytosol. dodecanoyl-[acyl-carrier-protein]:malonyl-[acyl-carrier-protein] C-acyltransferase (decarboxylating) (EC 2.3.1.180), encoded by KDHFCO_09245 or KDHFCO_09265 or KDHFCO_09475.
- H+ + NADPH + trans-2,3-Dehydroacyl-[acyl-carrier protein] => NADP + Acyl-[acyl-carrier protein] in the cytosol. Acyl-[acyl-carrier protein]:NADP+ oxidoreductase (A-specific) (EC 1.3.1.10, 1.3.1.104, 1.3.1.39), encoded by KDHFCO_02875.
- R-3-hydroxypalmitoyl-acyl-carrierprotein- <=> H2O + 2-Hexadecenoyl-[acyl-carrier protein] in the cytosol. (3R)-3-Hydroxypalmitoyl-[acyl-carrier protein] hydro-lyase (EC 4.2.1.59, 4.2.1.58, 4.2.1.60, 4.2.1.61), encoded by KDHFCO_02870 or KDHFCO_09235.
- (R)-3-hydroxy-cis-dodec-5-enoyl-[acyl-carrier protein] => H2O + trans-3-cis-5-dodecenoyl-[acyl-carrier protein] in the cytosol. 3-hydroxyacyl-[acyl-carrier-protein] dehydratase (n-C12:1) (EC 4.2.1.59, 4.2.1.58, 4.2.1.60, 4.2.1.61), encoded by KDHFCO_02870 or KDHFCO_09235.
- (R)-3-hydroxy-cis-myristol-7-eoyl-[acyl-carrier protein] => H2O + trans-3-cis-7-myristoleoyl-[acyl-carrier protein] in the cytosol. 3-hydroxyacyl-[acyl-carrier-protein] dehydratase (n-C14:1) (EC 4.2.1.59, 4.2.1.58, 4.2.1.60, 4.2.1.61), encoded by KDHFCO_02870 or KDHFCO_09235.
- (R)-3-hydroxy-cis-palm-9-eoyl-[acyl-carrier protein] => H2O + trans-3-cis-9-palmitoleoyl-[acyl-carrier protein] in the cytosol. 3-hydroxyacyl-[acyl-carrier-protein] dehydratase (n-C16:1) (EC 4.2.1.59, 4.2.1.58, 4.2.1.60, 4.2.1.61), encoded by KDHFCO_02870 or KDHFCO_09235.
- R-3-Hydroxyoctadecanoyl-acyl-carrierprotein- => H2O + trans-octadec-2-enoyl-[acyl-carrier protein] in the cytosol. 3-hydroxyacyl-[acyl-carrier-protein] dehydratase (n-C18:0) (EC 4.2.1.59, 4.2.1.58, 4.2.1.60, 4.2.1.61), encoded by KDHFCO_02870 or KDHFCO_09235.
- (R)-3-hydroxy-cis-vacc-11-enoyl-[acyl-carrier protein] => H2O + trans-3-cis-11-vacceoyl-[acyl-carrier protein] in the cytosol. 3-hydroxyacyl-[acyl-carrier-protein] dehydratase (n-C18:1) (EC 4.2.1.59, 4.2.1.58, 4.2.1.60, 4.2.1.61), encoded by KDHFCO_02870 or KDHFCO_09235.
- H+ + Malonyl-acyl-carrierprotein- + cis-dec-3-enoyl-[acyl-carrier protein] => CO2 + ACP + 3-oxo-cis-dodec-5-enoyl-[acyl-carrier protein] in the cytosol. 3-oxoacyl-[acyl-carrier-protein] synthase (n-C12:1) (EC 2.3.1.179, 2.3.1.41), encoded by KDHFCO_09245.
- H+ + Malonyl-acyl-carrierprotein- + cis-dodec-5-enoyl-[acyl-carrier protein] => CO2 + ACP + 3-oxo-cis-myristol-7-eoyl-[acyl-carrier protein] in the cytosol. 3-oxoacyl-[acyl-carrier-protein] synthase (n-C14:1) (EC 2.3.1.179, 2.3.1.41), encoded by KDHFCO_09245.
- H+ + Malonyl-acyl-carrierprotein- + Tetradecenoyl-ACP => CO2 + ACP + 3-oxo-cis-palm-9-eoyl-[acyl-carrier protein] in the cytosol. 3-oxoacyl-[acyl-carrier-protein] synthase (n-C16:1) (EC 2.3.1.179, 2.3.1.41), encoded by KDHFCO_09245.
- H+ + Malonyl-acyl-carrierprotein- + Hexadecenoyl-ACP => CO2 + ACP + 3-oxo-cis-vacc-11-enoyl-[acyl-carrier protein] in the cytosol. 3-oxoacyl-[acyl-carrier-protein] synthase (n-C18:1) (EC 2.3.1.179, 2.3.1.41), encoded by KDHFCO_09245.
- 12 H+ + 8 NADPH + 4 Malonyl-acyl-carrierprotein- + Iso-C6:0 ACP => 4 H2O + 4 CO2 + 8 NADP + 4 ACP + Iso-C14:0 ACP in the cytosol. b-ketoacyl synthetase (Iso-C14:0) (EC 2.3.1.179, 2.3.1.41), encoded by KDHFCO_09245.
- 12 H+ + 8 NADPH + 4 Malonyl-acyl-carrierprotein- + Iso-C7:0 ACP => 4 H2O + 4 CO2 + 8 NADP + 4 ACP + iso-C15:0 ACP in the cytosol. b-ketoacyl synthetase (Iso-C15:0) (EC 2.3.1.179, 2.3.1.41), encoded by KDHFCO_09245.
- 15 H+ + 10 NADPH + 5 Malonyl-acyl-carrierprotein- + Fatty Acid (n-C5:0 ACP) => 5 H2O + 5 CO2 + 10 NADP + 5 ACP + pentadecanoyl-ACP (n-C15:0ACP) in the cytosol. b-ketoacyl synthetase (C15:0) (EC 2.3.1.179, 2.3.1.41), encoded by KDHFCO_09245.
- 15 H+ + 10 NADPH + 5 Malonyl-acyl-carrierprotein- + Iso-C6:0 ACP => 5 H2O + 5 CO2 + 10 NADP + 5 ACP + Iso-C16:0 ACP in the cytosol. b-ketoacyl synthetase (Iso-C16:0) (EC 2.3.1.179, 2.3.1.41), encoded by KDHFCO_09245.
- 18 H+ + 12 NADPH + 6 Malonyl-acyl-carrierprotein- + Fatty Acid (n-C5:0 ACP) => 6 H2O + 6 CO2 + 12 NADP + 6 ACP + heptadecanoyl-ACP (n-C17:0ACP) in the cytosol. b-ketoacyl synthetase (C17:0) (EC 2.3.1.179, 2.3.1.41), encoded by KDHFCO_09245.
- H+ + Malonyl-acyl-carrierprotein- => CO2 + Acetyl-ACP in the cytosol. MALONYL-ACPDECARBOX-RXN (EC 2.3.1.179, 2.3.1.41), encoded by KDHFCO_09245.
- H+ + Malonyl-acyl-carrierprotein- + Acetyl-ACP => CO2 + Acetoacetyl-ACP + ACP in the cytosol. Acyl-[acyl-carrier-protein]:malonyl-[acyl-carrier-protein] C-acyltransferase (decarboxylating) (EC 2.3.1.180), encoded by KDHFCO_09245 or KDHFCO_09265 or KDHFCO_09475.

Genes: KDHFCO_02870, KDHFCO_09235, KDHFCO_09475, KDHFCO_09245, KDHFCO_09265, KDHFCO_02875